Pentose and glucuronate interconversions in Holdemania filiformis
Subsystem of Holdemania_filiformis_VPI_J1_31B_1_DSM_12042 (opencobra/cobratoolbox), a genome-scale metabolic model of Holdemania filiformis. It holds 10 reactions and 12 genes.

1. altronate hydrolase, EC 4.2.1.7
   D-Altronate => Water + 2-Dehydro-3-deoxy-D-gluconate  (cytosol)
   Genes: 545696.5.peg.1406

2. 2-dehydro-3-deoxygluconokinase, EC 2.7.1.178, 2.7.1.45
   ATP + 2-Dehydro-3-deoxy-D-gluconate => proton + ADP + 2-Dehydro-3-deoxy-D-gluconate 6-phosphate  (cytosol)
   Genes: 545696.5.peg.89

3. glucuronate isomerase (D-glucuronate), EC 5.3.1.12
   D-glucuronate <=> D-Fructuronate  (cytosol)
   Genes: 545696.5.peg.2676

4. Mannonate oxidoreductase, EC 1.1.1.57
   Nicotinamide adenine dinucleotide + D-Mannonate <=> proton + Nicotinamide adenine dinucleotide - reduced + D-Fructuronate  (cytosol)
   Genes: 545696.5.peg.1584

5. glucuronate isomerase (D-galacturonate), EC 5.3.1.12
   D-Galacturonate <=> D-Tagaturonate  (cytosol)
   Genes: 545696.5.peg.2676

6. tagaturonate reductase, EC 1.1.1.58
   Nicotinamide adenine dinucleotide + D-Altronate <=> proton + Nicotinamide adenine dinucleotide - reduced + D-Tagaturonate  (cytosol)
   Genes: 545696.5.peg.1407

7. D-mannonate hydrolyase, EC 4.2.1.8
   D-Mannonate => Water + 2-Dehydro-3-deoxy-D-gluconate  (cytosol)
   Genes: 545696.5.peg.1583

8. L-ribulose-5-phosphate 3-epimerase
   L-Ribulose 5-phosphate <=> L-Xylulose 5-phosphate  (cytosol)
   Genes: 545696.5.peg.1330

9. L-ribulose-phosphate 4-epimerase, EC 5.1.3.4
   L-Ribulose 5-phosphate <=> D-xylulose 5-phosphate(2-)  (cytosol)
   Genes: 545696.5.peg.645 and 545696.5.peg.650

10. UDPglucoseNAD+ oxidoreductase
   Water + 2 Nicotinamide adenine dinucleotide + UDPglucose <=> 3 proton + 2 Nicotinamide adenine dinucleotide - reduced + UDP-D-glucuronate  (cytosol)
   Genes: 545696.5.peg.1312 or 545696.5.peg.1629 or 545696.5.peg.2315